A KEGG organism pathway
Organism: Pseudomonas sp. Os17 (Prokaryotes > Bacteria > other Gammaproteobacteria > Pseudomonas)
Derived from the reference map by orthology, which does not show that the pathway is active here.

Reaction sequence 1 (genes listed for only part of it):
1. L-Tryptophan => L-Formylkynurenine. L-Tryptophan + Oxygen <=> L-Formylkynurenine (R00678, EC 1.13.11.11). Catalysed by tryptophan 2,3-dioxygenase: POS17_0742.
2. L-Formylkynurenine => L-Kynurenine. L-Formylkynurenine + H2O <=> Formate + L-Kynurenine (R01959, EC 3.5.1.9). Catalysed by arylformamidase: kynB (POS17_0741).
3. L-Kynurenine => 3-Hydroxy-L-kynurenine. Reaction R01960. No gene is listed for this step.
4. 3-Hydroxy-L-kynurenine => 3-Hydroxyanthranilate. 3-Hydroxy-L-kynurenine + H2O <=> 3-Hydroxyanthranilate + L-Alanine (R02668, EC 3.7.1.3). Catalysed by kynureninase: POS17_2251, POS17_0751.
5. 3-Hydroxyanthranilate => 2-Amino-3-carboxymuconate semialdehyde. 3-Hydroxyanthranilate + Oxygen <=> 2-Amino-3-carboxymuconate semialdehyde (R02665, EC 1.13.11.6). Catalysed by 3-hydroxyanthranilate 3,4-dioxygenase: POS17_2258.
6. 2-Amino-3-carboxymuconate semialdehyde => 2-Aminomuconate semialdehyde. 2-Amino-3-carboxymuconate semialdehyde <=> 2-Aminomuconate semialdehyde + CO2 (R04323, EC 4.1.1.45). Catalysed by aminocarboxymuconate-semialdehyde decarboxylase: POS17_2257.
7. 2-Aminomuconate semialdehyde => 2-Aminomuconate. 2-Aminomuconate semialdehyde + NAD+ + H2O <=> 2-Aminomuconate + H+ + NADH (R03889, EC 1.2.1.32). Catalysed by aminomuconate-semialdehyde/2-hydroxymuconate-6-semialdehyde dehydrogenase: POS17_2264.

Further reactions:
* 3-Hydroxyanthranilate => Cinnavalininate. 2 3-Hydroxyanthranilate + 4 Oxygen <=> Cinnavalininate + 2 Superoxide + 2 Hydrogen peroxide + 2 H+ (R02670, EC 1.11.1.21, 1.11.1.6). Catalysed by catalase: katE (POS17_0078), katB (POS17_5321), katA (POS17_5503); catalase-peroxidase: POS17_2680.
* Indole-3-acetaldehyde => Indole-3-acetate. Indole-3-acetaldehyde + NAD+ + H2O <=> Indole-3-acetate + NADH + H+ (R02678, EC 1.2.1.3). Catalysed by aldehyde dehydrogenase (NAD+): xylC (POS17_3603), POS17_3802.
* (Indol-3-yl)acetamide => Indole-3-acetate. (Indol-3-yl)acetamide + H2O <=> Indole-3-acetate + Ammonia (R03096, EC 3.5.1.4). Catalysed by amidase: POS17_1368, POS17_5150, POS17_3834, POS17_3276.
* 3-Indoleacetonitrile => Indole-3-acetate. 3-Indoleacetonitrile + 2 H2O <=> Indole-3-acetate + Ammonia (R03093, EC 3.5.5.1). Catalysed by nitrilase: POS17_3171.
* L-Formylkynurenine => Formylanthranilate. L-Formylkynurenine + H2O <=> Formylanthranilate + L-Alanine (R03936, EC 3.7.1.3). Catalysed by kynureninase: POS17_2251, POS17_0751.
* Formylanthranilate => Anthranilate. Formylanthranilate + H2O <=> Formate + Anthranilate (R00988, EC 3.5.1.9). Catalysed by arylformamidase: kynB.
* L-Kynurenine => Anthranilate. L-Kynurenine + H2O <=> Anthranilate + L-Alanine (R00987, EC 3.7.1.3). Catalysed by kynureninase: POS17_2251, POS17_0751.
* 3-Hydroxykynurenamine => 4,8-Dihydroxyquinoline. 3-Hydroxykynurenamine + Oxygen <=> 4,8-Dihydroxyquinoline + Ammonia + Hydrogen peroxide (R04907, EC 1.4.3.4). Catalysed by monoamine oxidase: POS17_1405.
* 2-Oxoadipate => Glutaryl-CoA. 2-Oxoadipate + CoA + NAD+ <=> Glutaryl-CoA + CO2 + NADH + H+ (R01933, EC 1.2.1.-). Catalysed by dihydrolipoyl dehydrogenase: POS17_2533, lpdA_2 (POS17_0273), lpdA_1 (POS17_1741); 2-oxoglutarate dehydrogenase E2 component (dihydrolipoamide succinyltransferase): POS17_1740.
* Glutaryl-CoA => Crotonoyl-CoA. Glutaryl-CoA + Electron-transferring flavoprotein <=> Crotonoyl-CoA + Reduced electron-transferring flavoprotein + CO2 (R02488, EC 1.3.8.6). Catalysed by glutaryl-CoA dehydrogenase: gcdH (POS17_0124).
* Crotonoyl-CoA => (S)-3-Hydroxybutanoyl-CoA. (S)-3-Hydroxybutanoyl-CoA <=> Crotonoyl-CoA + H2O (R03026, EC 4.2.1.17). Catalysed by enoyl-CoA hydratase: POS17_3132, POS17_3069; 3-hydroxyacyl-CoA dehydrogenase / enoyl-CoA hydratase / 3-hydroxybutyryl-CoA epimerase: POS17_1846; 3-hydroxyacyl-CoA dehydrogenase / enoyl-CoA hydratase / 3-hydroxybutyryl-CoA epimerase / enoyl-CoA isomerase: fadB (POS17_1962).
* (S)-3-Hydroxybutanoyl-CoA => Acetoacetyl-CoA. (S)-3-Hydroxybutanoyl-CoA + NAD+ <=> Acetoacetyl-CoA + NADH + H+ (R01975, EC 1.1.1.35). Catalysed by 3-hydroxyacyl-CoA dehydrogenase / enoyl-CoA hydratase / 3-hydroxybutyryl-CoA epimerase: POS17_1846; 3-hydroxyacyl-CoA dehydrogenase / enoyl-CoA hydratase / 3-hydroxybutyryl-CoA epimerase / enoyl-CoA isomerase: fadB.
* Acetoacetyl-CoA => Acetyl-CoA. 2 Acetyl-CoA <=> CoA + Acetoacetyl-CoA (R00238, EC 2.3.1.9). Catalysed by acetyl-CoA C-acetyltransferase: POS17_3610, POS17_3071, POS17_2305, POS17_2909, POS17_0697, POS17_3796, POS17_1845, POS17_5249.
* 2-Aminomuconate => gamma-Oxalocrotonate. 2-Aminomuconate + H2O <=> gamma-Oxalocrotonate + Ammonia (R03887, EC 3.5.99.5). Catalysed by 2-aminomuconate deaminase: POS17_2259.
* 5-Hydroxy-N-formylkynurenine => 5-Hydroxykynurenine. 5-Hydroxy-N-formylkynurenine + H2O <=> 5-Hydroxykynurenine + Formate (R04911, EC 3.5.1.9). Catalysed by arylformamidase: kynB.
* 5-Hydroxykynurenamine => 4,6-Dihydroxyquinoline. 5-Hydroxykynurenamine + H2O + Oxygen <=> 4,6-Dihydroxyquinoline + Ammonia + Hydrogen peroxide + H2O (R04908, EC 1.4.3.4). Catalysed by monoamine oxidase: POS17_1405.
* Serotonin => 5-Hydroxyindoleacetaldehyde. Serotonin + H2O + Oxygen <=> 5-Hydroxyindoleacetaldehyde + Ammonia + Hydrogen peroxide (R02908, EC 1.4.3.4). Catalysed by monoamine oxidase: POS17_1405.
* 5-Hydroxyindoleacetaldehyde => 5-Hydroxyindoleacetate. 5-Hydroxyindoleacetaldehyde + NAD+ + H2O <=> 5-Hydroxyindoleacetate + H+ + NADH (R04903, EC 1.2.1.3). Catalysed by aldehyde dehydrogenase (NAD+): xylC, POS17_3802.
* Tryptamine => Indole-3-acetaldehyde. Tryptamine + H2O + Oxygen <=> Indole-3-acetaldehyde + Ammonia + Hydrogen peroxide (R02173, EC 1.4.3.4). Catalysed by monoamine oxidase: POS17_1405.

Name of this pathway: Tryptophan metabolism - Pseudomonas sp. Os17
KEGG pathway psos00380
Class: Metabolism > Amino acid metabolism
